Glycerolipid metabolism in Catonella morbi ATCC 51271
Subsystem of EMBL GEMs Catonella morbi ATCC 51271, a genome-scale metabolic model of Catonella morbi ATCC 51271. It holds 3 reactions and 3 genes.
The model file names no subsystems; reactions are grouped by the subsystem or pathway that their identifiers have in BiGG, VMH, KEGG or MetaCyc, so a group may be only a fragment of its pathway.

reaction | equation | compartment | EC | gene rule | PMID
Alcohol dehydrogenase  glycerol  NADP | D-Glyceraldehyde + H+ + NADPH => Glycerol + NADP+ | cytosol | 1.1.1.72 | WP_023355190.1 | -
Dihydroxyacetone kinase | ATP + Dihydroxyacetone => ADP + Dihydroxyacetone phosphate + H+ | cytosol | 2.7.1.29 | WP_035040209.1 | -
D-Glyceraldehyde dehydrogenase | D-Glyceraldehyde + H2O + NAD+ => (R)-Glycerate + 2 H+ + NADH | cytosol | 1.2.1.3 | WP_023355520.1 | -

Genes: WP_023355190.1, WP_035040209.1, WP_023355520.1